Biotin metabolism - Pseudoalteromonas maricaloris SCSIO 43202
KEGG pathway pfli00780
Organism: Pseudoalteromonas maricaloris SCSIO 43202 (Prokaryotes > Bacteria > other Gammaproteobacteria > Pseudoalteromonas)
Genes are placed on KEGG's reference pathway by orthology. The organism may not use every step.
Class: Metabolism > Metabolism of cofactors and vitamins

Biotin (vitamin H or vitamin B7) is the essential cofactor of biotin-dependent carboxylases, such as pyruvate carboxylase and acetyl-CoA carboxylase. Mammals cannot synthesize biotin, while in bacteria, fungi, and plants it is synthesized from pimelate thioester through different pathways. In E. coli and many organisms, pimelate thioester is derived from malonyl-ACP. The pathway starts with the methylation to malonyl-ACP methyl ester, followed by the fatty acid chain elongation cycle to form pimeloyl-ACP methyl ester, which is then demethylated to form pimeloyl-ACP. Pimeloyl-ACP is converted to biotin through the final four steps in the biotin bicyclic ring assembly, which are conserved among biotin-producing organisms. In B. subtilis, biotin is derived from pimeloyl-ACP formed by oxidative cleavage of long-chain acyl-ACPs. Some bacteria synthesize biotin from pimeloyl-CoA derived from pimelate. Biotin is covalently attached to biotin-dependent carboxylase by biotin protein ligase, also known as holocarboxylase synthase in mammals, to form an active holocarboxylase. After degradation of the biotinylated carboxylase into biocytin, it is further degraded by biotinidase to release free biotin, which is recycled in holocarboxylase synthesis. Biotin is catabolized by beta-oxidation of the valeric acid side chain or oxidation of sulfur in the heterocyclic ring.

## Biotin biosynthesis, pimeloyl-ACP/CoA => biotin (module M00123, complete in this genome)
1) Pimeloyl-[acyl-carrier protein] => 8-Amino-7-oxononanoate. Pimeloyl-[acyl-carrier protein] + L-Alanine <=> 8-Amino-7-oxononanoate + Acyl-carrier protein + CO2 (R10124, EC 2.3.1.47). Catalysed by 8-amino-7-oxononanoate synthase: CTT31_08950.
2) New starting compound: Pimeloyl-CoA => 8-Amino-7-oxononanoate. Pimeloyl-CoA + L-Alanine <=> 8-Amino-7-oxononanoate + CoA + CO2 (R03210, EC 2.3.1.47). Catalysed by 8-amino-7-oxononanoate synthase: CTT31_08950.
3) 8-Amino-7-oxononanoate => 7,8-Diaminononanoate. S-Adenosyl-L-methionine + 8-Amino-7-oxononanoate <=> S-Adenosyl-4-methylthio-2-oxobutanoate + 7,8-Diaminononanoate (R03231, EC 2.6.1.62). Catalysed by adenosylmethionine---8-amino-7-oxononanoate aminotransferase: CTT31_08940.
4) 7,8-Diaminononanoate => Dethiobiotin. ATP + 7,8-Diaminononanoate + CO2 <=> ADP + Orthophosphate + Dethiobiotin (R03182, EC 6.3.3.3). Catalysed by dethiobiotin synthetase: bioD (CTT31_08960).
5) Dethiobiotin => Biotin. Dethiobiotin + Sulfur donor + 2 S-Adenosyl-L-methionine + 2 e- + 2 H+ <=> Biotin + 2 L-Methionine + 2 5'-Deoxyadenosine (R01078, EC 2.8.1.6). Catalysed by biotin synthase: bioB (CTT31_08945).

## Pimeloyl-ACP biosynthesis, BioC-BioH pathway, malonyl-ACP => pimeloyl-ACP (module M00572, partly present)
1) Malonyl-[acyl-carrier protein] => Malonyl-[acp] methyl ester. S-Adenosyl-L-methionine + Malonyl-[acyl-carrier protein] <=> S-Adenosyl-L-homocysteine + Malonyl-[acp] methyl ester (R09543, EC 2.1.1.197). Catalysed by malonyl-CoA O-methyltransferase: CTT31_08955.
2) Malonyl-[acp] methyl ester => 3-Ketoglutaryl-[acp] methyl ester. Malonyl-[acp] methyl ester + Malonyl-[acyl-carrier protein] <=> 3-Ketoglutaryl-[acp] methyl ester + CO2 + Acyl-carrier protein (R10115, EC 2.3.1.179, 2.3.1.41). Catalysed by 3-oxoacyl-[acyl-carrier-protein] synthase I: CTT31_10885; 3-oxoacyl-[acyl-carrier-protein] synthase II: fabF (CTT31_10260), CTT31_05505.
3) 3-Ketoglutaryl-[acp] methyl ester => 3-Hydroxyglutaryl-[acp] methyl ester. 3-Ketoglutaryl-[acp] methyl ester + NADPH + H+ <=> 3-Hydroxyglutaryl-[acp] methyl ester + NADP+ (R10116, EC 1.1.1.100). Catalysed by 3-oxoacyl-[acyl-carrier protein] reductase: CTT31_05485, CTT31_07300, fabG (CTT31_09870), fabG (CTT31_10270), CTT31_12870.
4) 3-Hydroxyglutaryl-[acp] methyl ester => Enoylglutaryl-[acp] methyl ester. 3-Hydroxyglutaryl-[acp] methyl ester <=> Enoylglutaryl-[acp] methyl ester + H2O (R10117, EC 4.2.1.59). Catalysed by 3-hydroxyacyl-[acyl-carrier-protein] dehydratase: CTT31_05490, fabZ (CTT31_11620), CTT31_12855, CTT31_12890.
5) Enoylglutaryl-[acp] methyl ester => Glutaryl-[acp] methyl ester. Reaction R10118. No gene is listed for this step.
6) Glutaryl-[acp] methyl ester => 3-Ketopimeloyl-[acp] methyl ester. Glutaryl-[acp] methyl ester + Malonyl-[acyl-carrier protein] <=> 3-Ketopimeloyl-[acp] methyl ester + CO2 + Acyl-carrier protein (R10119, EC 2.3.1.179, 2.3.1.41). Catalysed by 3-oxoacyl-[acyl-carrier-protein] synthase I: CTT31_10885; 3-oxoacyl-[acyl-carrier-protein] synthase II: fabF, CTT31_05505.
7) 3-Ketopimeloyl-[acp] methyl ester => 3-Hydroxypimeloyl-[acp] methyl ester. 3-Ketopimeloyl-[acp] methyl ester + NADPH + H+ <=> 3-Hydroxypimeloyl-[acp] methyl ester + NADP+ (R10120, EC 1.1.1.100). Catalysed by 3-oxoacyl-[acyl-carrier protein] reductase: CTT31_05485, CTT31_07300, fabG, CTT31_12870.
8) 3-Hydroxypimeloyl-[acp] methyl ester => Enoylpimeloyl-[acp] methyl ester. 3-Hydroxypimeloyl-[acp] methyl ester <=> Enoylpimeloyl-[acp] methyl ester + H2O (R10121, EC 4.2.1.59). Catalysed by 3-hydroxyacyl-[acyl-carrier-protein] dehydratase: CTT31_05490, fabZ, CTT31_12855, CTT31_12890.
9) Enoylpimeloyl-[acp] methyl ester => Pimeloyl-[acyl-carrier protein] methyl ester. Reaction R10122. No gene is listed for this step.
10) Pimeloyl-[acyl-carrier protein] methyl ester => Pimeloyl-[acyl-carrier protein]. Pimeloyl-[acyl-carrier protein] methyl ester + H2O <=> Pimeloyl-[acyl-carrier protein] + Methanol (R09725, EC 3.1.1.85). Catalysed by pimeloyl-[acyl-carrier protein] methyl ester esterase: bioH (CTT31_16820).

## Further reactions
8-Amino-7-(carboxyamino)nonanoate => Dethiobiotin. 8-Amino-7-(carboxyamino)nonanoate + ATP <=> Dethiobiotin + ADP + Orthophosphate (R12934, EC 6.3.3.3). Catalysed by dethiobiotin synthetase: bioD.
Biotin => Biotinyl-5'-AMP. ATP + Biotin <=> Diphosphate + Biotinyl-5'-AMP (R01074, EC 6.3.4.15). Catalysed by BirA family transcriptional regulator, biotin operon repressor / biotin---[acetyl-CoA-carboxylase] ligase: CTT31_01065.
Biotinyl-5'-AMP => Holo-[carboxylase]. Biotinyl-5'-AMP + Apo-[carboxylase] <=> AMP + Holo-[carboxylase] (R05145, EC 6.3.4.15). Catalysed by BirA family transcriptional regulator, biotin operon repressor / biotin---[acetyl-CoA-carboxylase] ligase: CTT31_01065.

## Modules complete in this genome
Biotin biosynthesis, pimeloyl-ACP/CoA => biotin (M00123)
